Metabolic pathways - Sphingopyxis sp. QXT-31 (part 1 of 7)
KEGG pathway sphq01100
Organism: Sphingopyxis sp. QXT-31 (Prokaryotes > Bacteria > Alphaproteobacteria > Sphingopyxis)
The steps and any description are KEGG's general ones. This genome's genes are matched to them by orthology.
Class: Pathway map

## Fatty acid biosynthesis, elongation (module M00083, complete in this genome)
(1) Acetyl-[acyl-carrier protein] + Malonyl-[acyl-carrier protein] <=> Acetoacetyl-[acp]. Acetyl-[acyl-carrier protein] + Malonyl-[acyl-carrier protein] <=> Acetoacetyl-[acp] + CO2 + Acyl-carrier protein (R04355, EC 2.3.1.179). Catalysed by 3-oxoacyl-[acyl-carrier-protein] synthase II: BWQ93_10040.
(2) Acetoacetyl-[acp] <=> (3R)-3-Hydroxybutanoyl-[acyl-carrier protein]. (3R)-3-Hydroxybutanoyl-[acyl-carrier protein] + NADP+ <=> Acetoacetyl-[acp] + NADPH + H+ (R04533, EC 1.1.1.100). Catalysed by 3-oxoacyl-[acyl-carrier protein] reductase: BWQ93_00455, BWQ93_00625, BWQ93_01970, BWQ93_03345, BWQ93_03580, BWQ93_06895, BWQ93_06975, BWQ93_06980, BWQ93_06995, BWQ93_07000, BWQ93_09885, BWQ93_11820, BWQ93_12555, BWQ93_13150, BWQ93_17160.
(3) (3R)-3-Hydroxybutanoyl-[acyl-carrier protein] <=> But-2-enoyl-[acyl-carrier protein]. (3R)-3-Hydroxybutanoyl-[acyl-carrier protein] <=> But-2-enoyl-[acyl-carrier protein] + H2O (R04428, EC 4.2.1.59). Catalysed by 3-hydroxyacyl-[acyl-carrier-protein] dehydratase: BWQ93_10135.
(4) But-2-enoyl-[acyl-carrier protein] <=> Butyryl-[acp]. Butyryl-[acp] + NAD+ <=> But-2-enoyl-[acyl-carrier protein] + NADH + H+ (R04429, EC 1.3.1.9). Catalysed by enoyl-[acyl-carrier protein] reductase I: BWQ93_20100; enoyl-[acyl-carrier protein] reductase II: BWQ93_09690. Alternatively: Butyryl-[acp] + NADP+ <=> But-2-enoyl-[acyl-carrier protein] + NADPH + H+ (R04430, EC 1.3.1.10). Catalysed by enoyl-[acyl-carrier protein] reductase I: BWQ93_20100.
(5) Butyryl-[acp] + Malonyl-[acyl-carrier protein] <=> 3-Oxohexanoyl-[acp]. Butyryl-[acp] + Malonyl-[acyl-carrier protein] <=> 3-Oxohexanoyl-[acp] + CO2 + Acyl-carrier protein (R04952, EC 2.3.1.179). Catalysed by 3-oxoacyl-[acyl-carrier-protein] synthase II: BWQ93_10040.
(6) 3-Oxohexanoyl-[acp] <=> (3R)-3-Hydroxyhexanoyl-[acyl-carrier protein]. (3R)-3-Hydroxyhexanoyl-[acyl-carrier protein] + NADP+ <=> 3-Oxohexanoyl-[acp] + NADPH + H+ (R04953, EC 1.1.1.100). Catalysed by 3-oxoacyl-[acyl-carrier protein] reductase: BWQ93_00455, BWQ93_00625, BWQ93_01970, BWQ93_03345, BWQ93_03580, BWQ93_06895, BWQ93_06975, BWQ93_06980, BWQ93_06995, BWQ93_07000, BWQ93_09885, BWQ93_11820, BWQ93_12555, BWQ93_13150, BWQ93_17160.
(7) (3R)-3-Hydroxyhexanoyl-[acyl-carrier protein] <=> trans-Hex-2-enoyl-[acp]. (3R)-3-Hydroxyhexanoyl-[acyl-carrier protein] <=> trans-Hex-2-enoyl-[acp] + H2O (R04954, EC 4.2.1.59). Catalysed by 3-hydroxyacyl-[acyl-carrier-protein] dehydratase: BWQ93_10135.
(8) trans-Hex-2-enoyl-[acp] <=> Hexanoyl-[acp]. Hexanoyl-[acp] + NAD+ <=> trans-Hex-2-enoyl-[acp] + NADH + H+ (R04955, EC 1.3.1.9). Catalysed by enoyl-[acyl-carrier protein] reductase I: BWQ93_20100; enoyl-[acyl-carrier protein] reductase II: BWQ93_09690. Alternatively: Hexanoyl-[acp] + NADP+ <=> trans-Hex-2-enoyl-[acp] + NADPH + H+ (R04956, EC 1.3.1.10). Catalysed by enoyl-[acyl-carrier protein] reductase I: BWQ93_20100.
(9) Hexanoyl-[acp] + Malonyl-[acyl-carrier protein] <=> 3-Oxooctanoyl-[acp]. Hexanoyl-[acp] + Malonyl-[acyl-carrier protein] <=> 3-Oxooctanoyl-[acp] + CO2 + Acyl-carrier protein (R04957, EC 2.3.1.179). Catalysed by 3-oxoacyl-[acyl-carrier-protein] synthase II: BWQ93_10040.
(10) 3-Oxooctanoyl-[acp] <=> (3R)-3-Hydroxyoctanoyl-[acyl-carrier protein]. (3R)-3-Hydroxyoctanoyl-[acyl-carrier protein] + NADP+ <=> 3-Oxooctanoyl-[acp] + NADPH + H+ (R04536, EC 1.1.1.100). Catalysed by 3-oxoacyl-[acyl-carrier protein] reductase: BWQ93_00455, BWQ93_00625, BWQ93_01970, BWQ93_03345, BWQ93_03580, BWQ93_06895, BWQ93_06975, BWQ93_06980, BWQ93_06995, BWQ93_07000, BWQ93_09885, BWQ93_11820, BWQ93_12555, BWQ93_13150, BWQ93_17160.
(11) (3R)-3-Hydroxyoctanoyl-[acyl-carrier protein] <=> trans-Oct-2-enoyl-[acp]. (3R)-3-Hydroxyoctanoyl-[acyl-carrier protein] <=> trans-Oct-2-enoyl-[acp] + H2O (R04537, EC 4.2.1.59). Catalysed by 3-hydroxyacyl-[acyl-carrier-protein] dehydratase: BWQ93_10135.
(12) trans-Oct-2-enoyl-[acp] <=> Octanoyl-[acp]. Octanoyl-[acp] + NAD+ <=> trans-Oct-2-enoyl-[acp] + NADH + H+ (R04958, EC 1.3.1.9). Catalysed by enoyl-[acyl-carrier protein] reductase I: BWQ93_20100; enoyl-[acyl-carrier protein] reductase II: BWQ93_09690. Alternatively: Octanoyl-[acp] + NADP+ <=> trans-Oct-2-enoyl-[acp] + NADPH + H+ (R04959, EC 1.3.1.10). Catalysed by enoyl-[acyl-carrier protein] reductase I: BWQ93_20100.
(13) Octanoyl-[acp] + Malonyl-[acyl-carrier protein] <=> 3-Oxodecanoyl-[acp]. Octanoyl-[acp] + Malonyl-[acyl-carrier protein] <=> 3-Oxodecanoyl-[acp] + CO2 + Acyl-carrier protein (R04960, EC 2.3.1.179). Catalysed by 3-oxoacyl-[acyl-carrier-protein] synthase II: BWQ93_10040.
(14) 3-Oxodecanoyl-[acp] <=> (3R)-3-Hydroxydecanoyl-[acyl-carrier protein]. (3R)-3-Hydroxydecanoyl-[acyl-carrier protein] + NADP+ <=> 3-Oxodecanoyl-[acp] + NADPH (R04534, EC 1.1.1.100). Catalysed by 3-oxoacyl-[acyl-carrier protein] reductase: BWQ93_00455, BWQ93_00625, BWQ93_01970, BWQ93_03345, BWQ93_03580, BWQ93_06895, BWQ93_06975, BWQ93_06980, BWQ93_06995, BWQ93_07000, BWQ93_09885, BWQ93_11820, BWQ93_12555, BWQ93_13150, BWQ93_17160.
(15) (3R)-3-Hydroxydecanoyl-[acyl-carrier protein] <=> trans-Dec-2-enoyl-[acp]. (3R)-3-Hydroxydecanoyl-[acyl-carrier protein] <=> trans-Dec-2-enoyl-[acp] + H2O (R04535, EC 4.2.1.59). Catalysed by 3-hydroxyacyl-[acyl-carrier-protein] dehydratase: BWQ93_10135.
(16) trans-Dec-2-enoyl-[acp] <=> Decanoyl-[acp]. Decanoyl-[acp] + NAD+ <=> trans-Dec-2-enoyl-[acp] + NADH + H+ (R04961, EC 1.3.1.9). Catalysed by enoyl-[acyl-carrier protein] reductase I: BWQ93_20100; enoyl-[acyl-carrier protein] reductase II: BWQ93_09690. Alternatively: Decanoyl-[acp] + NADP+ <=> trans-Dec-2-enoyl-[acp] + NADPH + H+ (R04962, EC 1.3.1.10). Catalysed by enoyl-[acyl-carrier protein] reductase I: BWQ93_20100.
(17) Decanoyl-[acp] + Malonyl-[acyl-carrier protein] <=> 3-Oxododecanoyl-[acp]. Decanoyl-[acp] + Malonyl-[acyl-carrier protein] <=> 3-Oxododecanoyl-[acp] + CO2 + Acyl-carrier protein (R04963, EC 2.3.1.179). Catalysed by 3-oxoacyl-[acyl-carrier-protein] synthase II: BWQ93_10040.
(18) 3-Oxododecanoyl-[acp] <=> (3R)-3-Hydroxydodecanoyl-[acyl-carrier protein]. (3R)-3-Hydroxydodecanoyl-[acyl-carrier protein] + NADP+ <=> 3-Oxododecanoyl-[acp] + NADPH + H+ (R04964, EC 1.1.1.100). Catalysed by 3-oxoacyl-[acyl-carrier protein] reductase: BWQ93_00455, BWQ93_00625, BWQ93_01970, BWQ93_03345, BWQ93_03580, BWQ93_06895, BWQ93_06975, BWQ93_06980, BWQ93_06995, BWQ93_07000, BWQ93_09885, BWQ93_11820, BWQ93_12555, BWQ93_13150, BWQ93_17160.
(19) (3R)-3-Hydroxydodecanoyl-[acyl-carrier protein] <=> trans-Dodec-2-enoyl-[acp]. (3R)-3-Hydroxydodecanoyl-[acyl-carrier protein] <=> trans-Dodec-2-enoyl-[acp] + H2O (R04965, EC 4.2.1.59). Catalysed by 3-hydroxyacyl-[acyl-carrier-protein] dehydratase: BWQ93_10135.
(20) trans-Dodec-2-enoyl-[acp] <=> Dodecanoyl-[acyl-carrier protein]. Dodecanoyl-[acyl-carrier protein] + NAD+ <=> trans-Dodec-2-enoyl-[acp] + NADH + H+ (R04724, EC 1.3.1.9). Catalysed by enoyl-[acyl-carrier protein] reductase I: BWQ93_20100; enoyl-[acyl-carrier protein] reductase II: BWQ93_09690. Alternatively: Dodecanoyl-[acyl-carrier protein] + NADP+ <=> trans-Dodec-2-enoyl-[acp] + NADPH + H+ (R04725, EC 1.3.1.10). Catalysed by enoyl-[acyl-carrier protein] reductase I: BWQ93_20100.
(21) Dodecanoyl-[acyl-carrier protein] + Malonyl-[acyl-carrier protein] <=> 3-Oxotetradecanoyl-[acp]. Dodecanoyl-[acyl-carrier protein] + Malonyl-[acyl-carrier protein] <=> 3-Oxotetradecanoyl-[acp] + CO2 + Acyl-carrier protein (R04726, EC 2.3.1.179). Catalysed by 3-oxoacyl-[acyl-carrier-protein] synthase II: BWQ93_10040.
(22) 3-Oxotetradecanoyl-[acp] <=> (3R)-3-Hydroxytetradecanoyl-[acyl-carrier protein]. (3R)-3-Hydroxytetradecanoyl-[acyl-carrier protein] + NADP+ <=> 3-Oxotetradecanoyl-[acp] + NADPH + H+ (R04566, EC 1.1.1.100). Catalysed by 3-oxoacyl-[acyl-carrier protein] reductase: BWQ93_00455, BWQ93_00625, BWQ93_01970, BWQ93_03345, BWQ93_03580, BWQ93_06895, BWQ93_06975, BWQ93_06980, BWQ93_06995, BWQ93_07000, BWQ93_09885, BWQ93_11820, BWQ93_12555, BWQ93_13150, BWQ93_17160.
(23) (3R)-3-Hydroxytetradecanoyl-[acyl-carrier protein] <=> trans-Tetradec-2-enoyl-[acp]. (3R)-3-Hydroxytetradecanoyl-[acyl-carrier protein] <=> trans-Tetradec-2-enoyl-[acp] + H2O (R04568, EC 4.2.1.59). Catalysed by 3-hydroxyacyl-[acyl-carrier-protein] dehydratase: BWQ93_10135.
(24) trans-Tetradec-2-enoyl-[acp] <=> Tetradecanoyl-[acp]. Tetradecanoyl-[acp] + NAD+ <=> trans-Tetradec-2-enoyl-[acp] + NADH + H+ (R04966, EC 1.3.1.9). Catalysed by enoyl-[acyl-carrier protein] reductase I: BWQ93_20100; enoyl-[acyl-carrier protein] reductase II: BWQ93_09690. Alternatively: Tetradecanoyl-[acp] + NADP+ <=> trans-Tetradec-2-enoyl-[acp] + NADPH + H+ (R04967, EC 1.3.1.10). Catalysed by enoyl-[acyl-carrier protein] reductase I: BWQ93_20100.
(25) Tetradecanoyl-[acp] + Malonyl-[acyl-carrier protein] <=> 3-Oxohexadecanoyl-[acp]. Tetradecanoyl-[acp] + Malonyl-[acyl-carrier protein] <=> 3-Oxohexadecanoyl-[acp] + CO2 + Acyl-carrier protein (R04968, EC 2.3.1.179). Catalysed by 3-oxoacyl-[acyl-carrier-protein] synthase II: BWQ93_10040.
(26) 3-Oxohexadecanoyl-[acp] <=> (3R)-3-Hydroxypalmitoyl-[acyl-carrier protein]. (3R)-3-Hydroxypalmitoyl-[acyl-carrier protein] + NADP+ <=> 3-Oxohexadecanoyl-[acp] + NADPH + H+ (R04543, EC 1.1.1.100). Catalysed by 3-oxoacyl-[acyl-carrier protein] reductase: BWQ93_00455, BWQ93_00625, BWQ93_01970, BWQ93_03345, BWQ93_03580, BWQ93_06895, BWQ93_06975, BWQ93_06980, BWQ93_06995, BWQ93_07000, BWQ93_09885, BWQ93_11820, BWQ93_12555, BWQ93_13150, BWQ93_17160.
(27) (3R)-3-Hydroxypalmitoyl-[acyl-carrier protein] <=> trans-Hexadec-2-enoyl-[acp]. (3R)-3-Hydroxypalmitoyl-[acyl-carrier protein] <=> trans-Hexadec-2-enoyl-[acp] + H2O (R04544, EC 4.2.1.59). Catalysed by 3-hydroxyacyl-[acyl-carrier-protein] dehydratase: BWQ93_10135.
(28) trans-Hexadec-2-enoyl-[acp] <=> Hexadecanoyl-[acp]. Hexadecanoyl-[acp] + NAD+ <=> trans-Hexadec-2-enoyl-[acp] + NADH + H+ (R04969, EC 1.3.1.9). Catalysed by enoyl-[acyl-carrier protein] reductase I: BWQ93_20100; enoyl-[acyl-carrier protein] reductase II: BWQ93_09690. Alternatively: Hexadecanoyl-[acp] + NADP+ <=> trans-Hexadec-2-enoyl-[acp] + NADPH + H+ (R04970, EC 1.3.1.10). Catalysed by enoyl-[acyl-carrier protein] reductase I: BWQ93_20100.

## beta-Oxidation (module M00087, complete in this genome)
(1) Palmitoyl-CoA <=> trans-Hexadec-2-enoyl-CoA. Palmitoyl-CoA + FAD <=> trans-Hexadec-2-enoyl-CoA + FADH2 (R01279, EC 1.3.8.7, 1.3.8.8). Catalysed by acyl-CoA dehydrogenase: BWQ93_07095, BWQ93_08920, BWQ93_12840, BWQ93_13835, BWQ93_14690, BWQ93_16910, BWQ93_19055; long-chain-acyl-CoA dehydrogenase: BWQ93_14315.
(2) trans-Hexadec-2-enoyl-CoA <=> (S)-3-Hydroxyhexadecanoyl-CoA. (S)-3-Hydroxyhexadecanoyl-CoA <=> trans-Hexadec-2-enoyl-CoA + H2O (R04738, EC 4.2.1.17). Catalysed by enoyl-CoA hydratase: BWQ93_14740.
(3) (S)-3-Hydroxyhexadecanoyl-CoA <=> 3-Oxopalmitoyl-CoA. (S)-3-Hydroxyhexadecanoyl-CoA + NAD+ <=> 3-Oxopalmitoyl-CoA + NADH + H+ (R04737, EC 1.1.1.35). Catalysed by 3-hydroxyacyl-CoA dehydrogenase: BWQ93_14725.
(4) 3-Oxopalmitoyl-CoA <=> Tetradecanoyl-CoA + Acetyl-CoA. Tetradecanoyl-CoA + Acetyl-CoA <=> CoA + 3-Oxopalmitoyl-CoA (R03991, EC 2.3.1.16). Catalysed by acetyl-CoA acyltransferase: BWQ93_11480, BWQ93_14320.
(5) Tetradecanoyl-CoA <=> trans-Tetradec-2-enoyl-CoA. Tetradecanoyl-CoA + FAD <=> trans-Tetradec-2-enoyl-CoA + FADH2 (R03990, EC 1.3.8.7, 1.3.8.8). Catalysed by acyl-CoA dehydrogenase: BWQ93_07095, BWQ93_08920, BWQ93_12840, BWQ93_13835, BWQ93_14690, BWQ93_16910, BWQ93_19055; long-chain-acyl-CoA dehydrogenase: BWQ93_14315.
(6) trans-Tetradec-2-enoyl-CoA <=> (S)-3-Hydroxytetradecanoyl-CoA. (S)-3-Hydroxytetradecanoyl-CoA <=> trans-Tetradec-2-enoyl-CoA + H2O (R04740, EC 4.2.1.17). Catalysed by enoyl-CoA hydratase: BWQ93_14740.
(7) (S)-3-Hydroxytetradecanoyl-CoA <=> 3-Oxotetradecanoyl-CoA. (S)-3-Hydroxytetradecanoyl-CoA + NAD+ <=> 3-Oxotetradecanoyl-CoA + NADH (R04739, EC 1.1.1.35). Catalysed by 3-hydroxyacyl-CoA dehydrogenase: BWQ93_14725.
(8) 3-Oxotetradecanoyl-CoA <=> Lauroyl-CoA + Acetyl-CoA. Lauroyl-CoA + Acetyl-CoA <=> CoA + 3-Oxotetradecanoyl-CoA (R03858, EC 2.3.1.16). Catalysed by acetyl-CoA acyltransferase: BWQ93_11480, BWQ93_14320.
(9) Lauroyl-CoA <=> 2-trans-Dodecenoyl-CoA. Lauroyl-CoA + FAD <=> 2-trans-Dodecenoyl-CoA + FADH2 (R03857, EC 1.3.8.7, 1.3.8.8). Catalysed by acyl-CoA dehydrogenase: BWQ93_07095, BWQ93_08920, BWQ93_12840, BWQ93_13835, BWQ93_14690, BWQ93_16910, BWQ93_19055; long-chain-acyl-CoA dehydrogenase: BWQ93_14315.
(10) 2-trans-Dodecenoyl-CoA <=> (S)-3-Hydroxydodecanoyl-CoA. (S)-3-Hydroxydodecanoyl-CoA <=> 2-trans-Dodecenoyl-CoA + H2O (R04170, EC 4.2.1.17). Catalysed by enoyl-CoA hydratase: BWQ93_14740.
(11) (S)-3-Hydroxydodecanoyl-CoA <=> 3-Oxododecanoyl-CoA. (S)-3-Hydroxydodecanoyl-CoA + NAD+ <=> 3-Oxododecanoyl-CoA + NADH + H+ (R04741, EC 1.1.1.35). Catalysed by 3-hydroxyacyl-CoA dehydrogenase: BWQ93_14725.
(12) 3-Oxododecanoyl-CoA <=> Decanoyl-CoA + Acetyl-CoA. Decanoyl-CoA + Acetyl-CoA <=> CoA + 3-Oxododecanoyl-CoA (R04742, EC 2.3.1.16). Catalysed by acetyl-CoA acyltransferase: BWQ93_11480, BWQ93_14320.
(13) Decanoyl-CoA <=> trans-Dec-2-enoyl-CoA. Decanoyl-CoA + FAD <=> trans-Dec-2-enoyl-CoA + FADH2 (R04754, EC 1.3.8.7, 1.3.8.8). Catalysed by acyl-CoA dehydrogenase: BWQ93_07095, BWQ93_08920, BWQ93_12840, BWQ93_13835, BWQ93_14690, BWQ93_16910, BWQ93_19055; long-chain-acyl-CoA dehydrogenase: BWQ93_14315.
(14) trans-Dec-2-enoyl-CoA <=> (S)-Hydroxydecanoyl-CoA. (S)-Hydroxydecanoyl-CoA <=> trans-Dec-2-enoyl-CoA + H2O (R04744, EC 4.2.1.17). Catalysed by enoyl-CoA hydratase: BWQ93_14740.
(15) (S)-Hydroxydecanoyl-CoA <=> 3-Oxodecanoyl-CoA. (S)-Hydroxydecanoyl-CoA + NAD+ <=> 3-Oxodecanoyl-CoA + NADH + H+ (R04743, EC 1.1.1.35). Catalysed by 3-hydroxyacyl-CoA dehydrogenase: BWQ93_14725.
(16) 3-Oxodecanoyl-CoA <=> Octanoyl-CoA + Acetyl-CoA. Octanoyl-CoA + Acetyl-CoA <=> CoA + 3-Oxodecanoyl-CoA (R03778, EC 2.3.1.16). Catalysed by acetyl-CoA acyltransferase: BWQ93_11480, BWQ93_14320.
(17) Octanoyl-CoA <=> trans-Oct-2-enoyl-CoA. Octanoyl-CoA + FAD <=> trans-Oct-2-enoyl-CoA + FADH2 (R03777, EC 1.3.8.7, 1.3.8.8). Catalysed by acyl-CoA dehydrogenase: BWQ93_07095, BWQ93_08920, BWQ93_12840, BWQ93_13835, BWQ93_14690, BWQ93_16910, BWQ93_19055; long-chain-acyl-CoA dehydrogenase: BWQ93_14315.
(18) trans-Oct-2-enoyl-CoA <=> (S)-3-Hydroxyoctanoyl-CoA. (S)-3-Hydroxyoctanoyl-CoA <=> trans-Oct-2-enoyl-CoA + H2O (R04746, EC 4.2.1.17). Catalysed by enoyl-CoA hydratase: BWQ93_14740.
(19) (S)-3-Hydroxyoctanoyl-CoA <=> 3-Oxooctanoyl-CoA. (S)-3-Hydroxyoctanoyl-CoA + NAD+ <=> 3-Oxooctanoyl-CoA + NADH + H+ (R04745, EC 1.1.1.35). Catalysed by 3-hydroxyacyl-CoA dehydrogenase: BWQ93_14725.
(20) 3-Oxooctanoyl-CoA <=> Hexanoyl-CoA + Acetyl-CoA. Hexanoyl-CoA + Acetyl-CoA <=> CoA + 3-Oxooctanoyl-CoA (R04747, EC 2.3.1.16). Catalysed by acetyl-CoA acyltransferase: BWQ93_11480, BWQ93_14320.
(21) Hexanoyl-CoA <=> trans-Hex-2-enoyl-CoA. Hexanoyl-CoA + FAD <=> trans-Hex-2-enoyl-CoA + FADH2 (R04751, EC 1.3.8.7, 1.3.8.8). Catalysed by acyl-CoA dehydrogenase: BWQ93_07095, BWQ93_08920, BWQ93_12840, BWQ93_13835, BWQ93_14690, BWQ93_16910, BWQ93_19055; long-chain-acyl-CoA dehydrogenase: BWQ93_14315.
(22) trans-Hex-2-enoyl-CoA <=> (S)-Hydroxyhexanoyl-CoA. (S)-Hydroxyhexanoyl-CoA <=> trans-Hex-2-enoyl-CoA + H2O (R04749, EC 4.2.1.17). Catalysed by enoyl-CoA hydratase: BWQ93_14740.
(23) (S)-Hydroxyhexanoyl-CoA <=> 3-Oxohexanoyl-CoA. (S)-Hydroxyhexanoyl-CoA + NAD+ <=> 3-Oxohexanoyl-CoA + NADH + H+ (R04748, EC 1.1.1.35). Catalysed by 3-hydroxyacyl-CoA dehydrogenase: BWQ93_14725.
(24) 3-Oxohexanoyl-CoA <=> Butanoyl-CoA + Acetyl-CoA. Acetyl-CoA + Butanoyl-CoA <=> CoA + 3-Oxohexanoyl-CoA (R01177, EC 2.3.1.16, 2.3.1.9). Catalysed by acetyl-CoA C-acetyltransferase: BWQ93_03765, BWQ93_07195, BWQ93_08500, BWQ93_08505, BWQ93_10835, BWQ93_10920, BWQ93_11480, BWQ93_14320, BWQ93_19065.
(25) Butanoyl-CoA <=> Crotonoyl-CoA. Butanoyl-CoA + FAD <=> FADH2 + Crotonoyl-CoA (R01175, EC 1.3.8.7). Catalysed by acyl-CoA dehydrogenase: BWQ93_07095, BWQ93_08920, BWQ93_12840, BWQ93_13835, BWQ93_14690, BWQ93_16910, BWQ93_19055.
(26) Crotonoyl-CoA <=> (S)-3-Hydroxybutanoyl-CoA. (S)-3-Hydroxybutanoyl-CoA <=> Crotonoyl-CoA + H2O (R03026, EC 4.2.1.17). Catalysed by enoyl-CoA hydratase: BWQ93_14740.
(27) (S)-3-Hydroxybutanoyl-CoA <=> Acetoacetyl-CoA. (S)-3-Hydroxybutanoyl-CoA + NAD+ <=> Acetoacetyl-CoA + NADH + H+ (R01975, EC 1.1.1.35). Catalysed by 3-hydroxyacyl-CoA dehydrogenase: BWQ93_14725.
(28) Acetoacetyl-CoA <=> Acetyl-CoA. 2 Acetyl-CoA <=> CoA + Acetoacetyl-CoA (R00238, EC 2.3.1.16, 2.3.1.9). Catalysed by acetyl-CoA C-acetyltransferase: BWQ93_03765, BWQ93_07195, BWQ93_08500, BWQ93_08505, BWQ93_10835, BWQ93_10920, BWQ93_11480, BWQ93_14320, BWQ93_19065.

## Citrate cycle (TCA cycle, Krebs cycle) (module M00009, complete in this genome)
(1) Acetyl-CoA + Oxaloacetate <=> Citrate. Citrate + CoA <=> Acetyl-CoA + H2O + Oxaloacetate (R00351, EC 2.3.3.1). Catalysed by citrate synthase: BWQ93_07760.
(2) Citrate <=> Isocitrate. Citrate <=> cis-Aconitate + H2O (R01325, EC 4.2.1.3). Catalysed by aconitate hydratase A / 2-methylisocitrate dehydratase: BWQ93_18460. Then: Isocitrate <=> cis-Aconitate + H2O (R01900, EC 4.2.1.3). Catalysed by aconitate hydratase A / 2-methylisocitrate dehydratase: BWQ93_18460. Alternatively: Citrate <=> Isocitrate (R01324, EC 4.2.1.3). Catalysed by aconitate hydratase A / 2-methylisocitrate dehydratase: BWQ93_18460.
(3) Isocitrate <=> 2-Oxoglutarate. Isocitrate + NADP+ <=> Oxalosuccinate + NADPH + H+ (R01899, EC 1.1.1.42). Catalysed by isocitrate dehydrogenase: BWQ93_10205. Then: Oxalosuccinate <=> 2-Oxoglutarate + CO2 (R00268, EC 1.1.1.42). Catalysed by isocitrate dehydrogenase: BWQ93_10205. Alternatively: Isocitrate + NADP+ <=> 2-Oxoglutarate + CO2 + NADPH + H+ (R00267, EC 1.1.1.42). Catalysed by isocitrate dehydrogenase: BWQ93_10205.
(4) 2-Oxoglutarate + Enzyme N6-(lipoyl)lysine => [Dihydrolipoyllysine-residue succinyltransferase] S-succinyldihydrolipoyllysine. 2-Oxoglutarate + Thiamin diphosphate <=> 3-Carboxy-1-hydroxypropyl-ThPP + CO2 (R00621, EC 1.2.4.2). Catalysed by 2-oxoglutarate dehydrogenase E1 component: BWQ93_11245. Then: 3-Carboxy-1-hydroxypropyl-ThPP + Enzyme N6-(lipoyl)lysine <=> [Dihydrolipoyllysine-residue succinyltransferase] S-succinyldihydrolipoyllysine + Thiamin diphosphate (R03316, EC 1.2.4.2). Catalysed by 2-oxoglutarate dehydrogenase E1 component: BWQ93_11245. Alternatively: 2-Oxoglutarate + Enzyme N6-(lipoyl)lysine <=> [Dihydrolipoyllysine-residue succinyltransferase] S-succinyldihydrolipoyllysine + CO2 (R01700, EC 1.2.4.2). Catalysed by 2-oxoglutarate dehydrogenase E1 component: BWQ93_11245.
(5) [Dihydrolipoyllysine-residue succinyltransferase] S-succinyldihydrolipoyllysine => Succinyl-CoA + Enzyme N6-(dihydrolipoyl)lysine. Succinyl-CoA + Enzyme N6-(dihydrolipoyl)lysine <=> CoA + [Dihydrolipoyllysine-residue succinyltransferase] S-succinyldihydrolipoyllysine (R02570, EC 2.3.1.61). Catalysed by 2-oxoglutarate dehydrogenase E2 component (dihydrolipoamide succinyltransferase): BWQ93_11240.
(6) Enzyme N6-(dihydrolipoyl)lysine <=> Enzyme N6-(lipoyl)lysine. Enzyme N6-(dihydrolipoyl)lysine + NAD+ <=> Enzyme N6-(lipoyl)lysine + NADH + H+ (R07618, EC 1.8.1.4). Catalysed by dihydrolipoyl dehydrogenase: BWQ93_07245, BWQ93_11230.
Alternative to steps 4-5: 2-Oxoglutarate <=> Succinyl-CoA. 2 Reduced ferredoxin + Succinyl-CoA + CO2 + 2 H+ <=> 2 Oxidized ferredoxin + 2-Oxoglutarate + CoA (R01197, EC 1.2.7.11, 1.2.7.3). Catalysed by 2-oxoglutarate/2-oxoacid ferredoxin oxidoreductase subunit alpha: BWQ93_06555; 2-oxoglutarate/2-oxoacid ferredoxin oxidoreductase subunit beta: BWQ93_06550.
(7) Succinyl-CoA <=> Succinate. ATP + Succinate + CoA <=> ADP + Orthophosphate + Succinyl-CoA (R00405, EC 6.2.1.5). Catalysed by succinyl-CoA synthetase alpha subunit: BWQ93_11250; succinyl-CoA synthetase beta subunit: BWQ93_12900.
(8) Succinate <=> Fumarate. Quinone + Succinate <=> Hydroquinone + Fumarate (R02164, EC 1.3.5.1). Catalysed by succinate dehydrogenase flavoprotein subunit: BWQ93_12520; succinate dehydrogenase iron-sulfur subunit: BWQ93_11305; succinate dehydrogenase cytochrome b subunit: BWQ93_12530; succinate dehydrogenase membrane anchor subunit: BWQ93_12525.
(9) Fumarate <=> (S)-Malate. (S)-Malate <=> Fumarate + H2O (R01082, EC 4.2.1.2). Catalysed by fumarate hydratase, class I: BWQ93_12955; fumarate hydratase, class II: BWQ93_14350.
(10) (S)-Malate <=> Oxaloacetate. (S)-Malate + NAD+ <=> Oxaloacetate + NADH + H+ (R00342, EC 1.1.1.37). Catalysed by malate dehydrogenase: BWQ93_11265.

## De novo purine biosynthesis, PRPP + glutamine => IMP (module M00048, complete in this genome)
(1) 5-Phospho-alpha-D-ribose 1-diphosphate + L-Glutamine <=> 5-Phosphoribosylamine. 5-Phosphoribosylamine + Diphosphate + L-Glutamate <=> L-Glutamine + 5-Phospho-alpha-D-ribose 1-diphosphate + H2O (R01072, EC 2.4.2.14). Catalysed by amidophosphoribosyltransferase: BWQ93_06515.
(2) 5-Phosphoribosylamine <=> 5'-Phosphoribosylglycinamide. ATP + 5-Phosphoribosylamine + Glycine <=> ADP + Orthophosphate + 5'-Phosphoribosylglycinamide (R04144, EC 6.3.4.13). Catalysed by phosphoribosylamine---glycine ligase: BWQ93_14535.
(3) 5'-Phosphoribosylglycinamide <=> 5'-Phosphoribosyl-N-formylglycinamide. 10-Formyltetrahydrofolate + 5'-Phosphoribosylglycinamide <=> Tetrahydrofolate + 5'-Phosphoribosyl-N-formylglycinamide (R04325, EC 2.1.2.2). Catalysed by phosphoribosylglycinamide formyltransferase 1: BWQ93_00985. Alternatively: Formate + ATP + 5'-Phosphoribosylglycinamide <=> ADP + Orthophosphate + 5'-Phosphoribosyl-N-formylglycinamide (R06974, EC 6.3.1.21). Catalysed by phosphoribosylglycinamide formyltransferase 2: BWQ93_19930.
(4) 5'-Phosphoribosyl-N-formylglycinamide <=> 2-(Formamido)-N1-(5'-phosphoribosyl)acetamidine. ATP + 5'-Phosphoribosyl-N-formylglycinamide + L-Glutamine + H2O <=> ADP + Orthophosphate + 2-(Formamido)-N1-(5'-phosphoribosyl)acetamidine + L-Glutamate (R04463, EC 6.3.5.3). Catalysed by phosphoribosylformylglycinamidine synthase subunit PurS: BWQ93_18940; phosphoribosylformylglycinamidine synthase subunit PurQ / glutaminase: BWQ93_18945; phosphoribosylformylglycinamidine synthase subunit PurL: BWQ93_11040.
(5) 2-(Formamido)-N1-(5'-phosphoribosyl)acetamidine <=> Aminoimidazole ribotide. ATP + 2-(Formamido)-N1-(5'-phosphoribosyl)acetamidine <=> ADP + Orthophosphate + Aminoimidazole ribotide (R04208, EC 6.3.3.1). Catalysed by phosphoribosylformylglycinamidine cyclo-ligase: BWQ93_00990.
(6) Aminoimidazole ribotide <=> 5-Carboxyamino-1-(5-phospho-D-ribosyl)imidazole. ATP + Aminoimidazole ribotide + HCO3- <=> ADP + Orthophosphate + 5-Carboxyamino-1-(5-phospho-D-ribosyl)imidazole (R07404, EC 6.3.4.18). Catalysed by 5-(carboxyamino)imidazole ribonucleotide synthase: BWQ93_14090.
(7) 5-Carboxyamino-1-(5-phospho-D-ribosyl)imidazole <=> 1-(5-Phospho-D-ribosyl)-5-amino-4-imidazolecarboxylate (R07405, EC 5.4.99.18). Catalysed by 5-(carboxyamino)imidazole ribonucleotide mutase: BWQ93_14085.
(8) 1-(5-Phospho-D-ribosyl)-5-amino-4-imidazolecarboxylate <=> 1-(5'-Phosphoribosyl)-5-amino-4-(N-succinocarboxamide)-imidazole. ATP + 1-(5-Phospho-D-ribosyl)-5-amino-4-imidazolecarboxylate + L-Aspartate <=> ADP + Orthophosphate + 1-(5'-Phosphoribosyl)-5-amino-4-(N-succinocarboxamide)-imidazole (R04591, EC 6.3.2.6). Catalysed by phosphoribosylaminoimidazole-succinocarboxamide synthase: BWQ93_18905.
(9) 1-(5'-Phosphoribosyl)-5-amino-4-(N-succinocarboxamide)-imidazole <=> 1-(5'-Phosphoribosyl)-5-amino-4-imidazolecarboxamide. 1-(5'-Phosphoribosyl)-5-amino-4-(N-succinocarboxamide)-imidazole <=> Fumarate + 1-(5'-Phosphoribosyl)-5-amino-4-imidazolecarboxamide (R04559, EC 4.3.2.2). Catalysed by adenylosuccinate lyase: BWQ93_06375.
(10) 1-(5'-Phosphoribosyl)-5-amino-4-imidazolecarboxamide <=> 1-(5'-Phosphoribosyl)-5-formamido-4-imidazolecarboxamide. 10-Formyltetrahydrofolate + 1-(5'-Phosphoribosyl)-5-amino-4-imidazolecarboxamide <=> Tetrahydrofolate + 1-(5'-Phosphoribosyl)-5-formamido-4-imidazolecarboxamide (R04560, EC 2.1.2.3). Catalysed by phosphoribosylaminoimidazolecarboxamide formyltransferase / IMP cyclohydrolase: BWQ93_18240.
(11) 1-(5'-Phosphoribosyl)-5-formamido-4-imidazolecarboxamide <=> IMP. IMP + H2O <=> 1-(5'-Phosphoribosyl)-5-formamido-4-imidazolecarboxamide (R01127, EC 3.5.4.10). Catalysed by phosphoribosylaminoimidazolecarboxamide formyltransferase / IMP cyclohydrolase: BWQ93_18240.

## Valine/isoleucine biosynthesis, pyruvate => valine / 2-oxobutanoate => isoleucine (module M00019, complete in this genome)
(1) Pyruvate <=> (S)-2-Acetolactate. (S)-2-Acetolactate + CO2 <=> 2 Pyruvate (R00226, EC 2.2.1.6). Catalysed by acetolactate synthase I/II/III large subunit: BWQ93_01505, BWQ93_09390, BWQ93_20000; acetolactate synthase I/III small subunit: BWQ93_01495.
(2) (S)-2-Acetolactate <=> 3-Hydroxy-3-methyl-2-oxobutanoic acid (R05071, EC 1.1.1.86). Catalysed by ketol-acid reductoisomerase: BWQ93_01490.
(3) 3-Hydroxy-3-methyl-2-oxobutanoic acid => (R)-2,3-Dihydroxy-3-methylbutanoate. (R)-2,3-Dihydroxy-3-methylbutanoate + NADP+ <=> 3-Hydroxy-3-methyl-2-oxobutanoic acid + NADPH + H+ (R04440, EC 1.1.1.86). Catalysed by ketol-acid reductoisomerase: BWQ93_01490.
Alternative to steps 2-3: (S)-2-Acetolactate => (R)-2,3-Dihydroxy-3-methylbutanoate. (R)-2,3-Dihydroxy-3-methylbutanoate + NADP+ <=> (S)-2-Acetolactate + NADPH + H+ (R04439, EC 1.1.1.86). Catalysed by ketol-acid reductoisomerase: BWQ93_01490.
(4) (R)-2,3-Dihydroxy-3-methylbutanoate <=> 3-Methyl-2-oxobutanoic acid. (R)-2,3-Dihydroxy-3-methylbutanoate <=> 3-Methyl-2-oxobutanoic acid + H2O (R04441, EC 4.2.1.9). Catalysed by dihydroxy-acid dehydratase: BWQ93_07600.
(5) 3-Methyl-2-oxobutanoic acid <=> L-Valine. L-Valine + 2-Oxoglutarate <=> 3-Methyl-2-oxobutanoic acid + L-Glutamate (R01214, EC 2.6.1.42). Catalysed by branched-chain amino acid aminotransferase: BWQ93_07230, BWQ93_11865.
(6) New starting compound: 2-Oxobutanoate <=> (S)-2-Aceto-2-hydroxybutanoate. Pyruvate + 2-Oxobutanoate <=> (S)-2-Aceto-2-hydroxybutanoate + CO2 (R08648, EC 2.2.1.6). Catalysed by acetolactate synthase I/II/III large subunit: BWQ93_01505, BWQ93_09390, BWQ93_20000; acetolactate synthase I/III small subunit: BWQ93_01495.
(7) (S)-2-Aceto-2-hydroxybutanoate <=> (R)-3-Hydroxy-3-methyl-2-oxopentanoate (R05069, EC 1.1.1.86). Catalysed by ketol-acid reductoisomerase: BWQ93_01490.
(8) (R)-3-Hydroxy-3-methyl-2-oxopentanoate => (R)-2,3-Dihydroxy-3-methylpentanoate. (R)-2,3-Dihydroxy-3-methylpentanoate + NADP+ <=> (R)-3-Hydroxy-3-methyl-2-oxopentanoate + NADPH + H+ (R05068, EC 1.1.1.86). Catalysed by ketol-acid reductoisomerase: BWQ93_01490.
(9) (R)-2,3-Dihydroxy-3-methylpentanoate <=> (S)-3-Methyl-2-oxopentanoic acid. (R)-2,3-Dihydroxy-3-methylpentanoate <=> (S)-3-Methyl-2-oxopentanoic acid + H2O (R05070, EC 4.2.1.9). Catalysed by dihydroxy-acid dehydratase: BWQ93_07600.
(10) (S)-3-Methyl-2-oxopentanoic acid <=> L-Isoleucine. L-Isoleucine + 2-Oxoglutarate <=> (S)-3-Methyl-2-oxopentanoic acid + L-Glutamate (R02199, EC 2.6.1.42). Catalysed by branched-chain amino acid aminotransferase: BWQ93_07230, BWQ93_11865.

## Histidine biosynthesis, PRPP => histidine (module M00026, complete in this genome)
(1) 5-Phospho-alpha-D-ribose 1-diphosphate <=> 1-(5-Phospho-D-ribosyl)-ATP. 1-(5-Phospho-D-ribosyl)-ATP + Diphosphate <=> ATP + 5-Phospho-alpha-D-ribose 1-diphosphate (R01071, EC 2.4.2.17). Catalysed by ATP phosphoribosyltransferase: BWQ93_00050; ATP phosphoribosyltransferase regulatory subunit: BWQ93_19865.
(2) 1-(5-Phospho-D-ribosyl)-ATP <=> Phosphoribosyl-AMP. 1-(5-Phospho-D-ribosyl)-ATP + H2O <=> Phosphoribosyl-AMP + Diphosphate (R04035, EC 3.6.1.31). Catalysed by phosphoribosyl-ATP pyrophosphohydrolase: BWQ93_14420.
(3) Phosphoribosyl-AMP <=> 5-(5-Phospho-D-ribosylaminoformimino)-1-(5-phosphoribosyl)-imidazole-4-carboxamide. Phosphoribosyl-AMP + H2O <=> 5-(5-Phospho-D-ribosylaminoformimino)-1-(5-phosphoribosyl)-imidazole-4-carboxamide (R04037, EC 3.5.4.19). Catalysed by phosphoribosyl-AMP cyclohydrolase: BWQ93_06510.
(4) 5-(5-Phospho-D-ribosylaminoformimino)-1-(5-phosphoribosyl)-imidazole-4-carboxamide <=> N-(5'-Phospho-D-1'-ribulosylformimino)-5-amino-1-(5''-phospho-D-ribosyl)-4-imidazolecarboxamide (R04640, EC 5.3.1.16). Catalysed by phosphoribosylformimino-5-aminoimidazole carboxamide ribotide isomerase: BWQ93_14375.
(5) N-(5'-Phospho-D-1'-ribulosylformimino)-5-amino-1-(5''-phospho-D-ribosyl)-4-imidazolecarboxamide <=> D-erythro-1-(Imidazol-4-yl)glycerol 3-phosphate. N-(5'-Phospho-D-1'-ribulosylformimino)-5-amino-1-(5''-phospho-D-ribosyl)-4-imidazolecarboxamide + L-Glutamine <=> D-erythro-1-(Imidazol-4-yl)glycerol 3-phosphate + 1-(5'-Phosphoribosyl)-5-amino-4-imidazolecarboxamide + L-Glutamate (R04558, EC 4.3.2.10). Catalysed by imidazole glycerol-phosphate synthase subunit HisF: BWQ93_05630, BWQ93_14380; imidazole glycerol-phosphate synthase subunit HisH: BWQ93_05620, BWQ93_14370.
(6) D-erythro-1-(Imidazol-4-yl)glycerol 3-phosphate <=> 3-(Imidazol-4-yl)-2-oxopropyl phosphate. D-erythro-1-(Imidazol-4-yl)glycerol 3-phosphate <=> 3-(Imidazol-4-yl)-2-oxopropyl phosphate + H2O (R03457, EC 4.2.1.19). Catalysed by imidazoleglycerol-phosphate dehydratase: BWQ93_14365.
(7) 3-(Imidazol-4-yl)-2-oxopropyl phosphate <=> L-Histidinol phosphate. L-Histidinol phosphate + 2-Oxoglutarate <=> 3-(Imidazol-4-yl)-2-oxopropyl phosphate + L-Glutamate (R03243, EC 2.6.1.9). Catalysed by histidinol-phosphate aminotransferase: BWQ93_15745.
(8) L-Histidinol phosphate <=> L-Histidinol. L-Histidinol phosphate + H2O <=> L-Histidinol + Orthophosphate (R03013, EC 3.1.3.15). Catalysed by histidinol-phosphatase: BWQ93_16275.
(9) L-Histidinol <=> L-Histidinal. L-Histidinol + NAD+ <=> L-Histidinal + NADH + H+ (R03012, EC 1.1.1.23). Catalysed by histidinol dehydrogenase: BWQ93_00055.
(10) L-Histidinal <=> L-Histidine. L-Histidinal + H2O + NAD+ <=> L-Histidine + NADH + H+ (R01163, EC 1.1.1.23). Catalysed by histidinol dehydrogenase: BWQ93_00055.

## Lysine biosynthesis, succinyl-DAP pathway, aspartate => lysine (module M00016, complete in this genome)
(1) L-Aspartate <=> 4-Phospho-L-aspartate. ATP + L-Aspartate <=> ADP + 4-Phospho-L-aspartate (R00480, EC 2.7.2.4). Catalysed by aspartate kinase: BWQ93_09630.
(2) 4-Phospho-L-aspartate <=> L-Aspartate 4-semialdehyde. L-Aspartate 4-semialdehyde + Orthophosphate + NADP+ <=> 4-Phospho-L-aspartate + NADPH + H+ (R02291, EC 1.2.1.11). Catalysed by aspartate-semialdehyde dehydrogenase: BWQ93_13240, BWQ93_18970.
(3) L-Aspartate 4-semialdehyde <=> (2S,4S)-4-Hydroxy-2,3,4,5-tetrahydrodipicolinate. L-Aspartate 4-semialdehyde + Pyruvate <=> (2S,4S)-4-Hydroxy-2,3,4,5-tetrahydrodipicolinate + H2O (R10147, EC 4.3.3.7). Catalysed by 4-hydroxy-tetrahydrodipicolinate synthase: BWQ93_01150.
(4) (2S,4S)-4-Hydroxy-2,3,4,5-tetrahydrodipicolinate <=> 2,3,4,5-Tetrahydrodipicolinate. 2,3,4,5-Tetrahydrodipicolinate + NAD+ + H2O <=> (2S,4S)-4-Hydroxy-2,3,4,5-tetrahydrodipicolinate + NADH + H+ (R04198, EC 1.17.1.8). Catalysed by 4-hydroxy-tetrahydrodipicolinate reductase: BWQ93_17235. Alternatively: 2,3,4,5-Tetrahydrodipicolinate + NADP+ + H2O <=> (2S,4S)-4-Hydroxy-2,3,4,5-tetrahydrodipicolinate + NADPH + H+ (R04199, EC 1.17.1.8). Catalysed by 4-hydroxy-tetrahydrodipicolinate reductase: BWQ93_17235.
(5) 2,3,4,5-Tetrahydrodipicolinate <=> N-Succinyl-2-L-amino-6-oxoheptanedioate. Succinyl-CoA + 2,3,4,5-Tetrahydrodipicolinate + H2O <=> CoA + N-Succinyl-2-L-amino-6-oxoheptanedioate (R04365, EC 2.3.1.117). Catalysed by 2,3,4,5-tetrahydropyridine-2,6-dicarboxylate N-succinyltransferase: BWQ93_16030.
(6) N-Succinyl-2-L-amino-6-oxoheptanedioate <=> N-Succinyl-LL-2,6-diaminoheptanedioate. N-Succinyl-LL-2,6-diaminoheptanedioate + 2-Oxoglutarate <=> N-Succinyl-2-L-amino-6-oxoheptanedioate + L-Glutamate (R04475, EC 2.6.1.17). Catalysed by acetylornithine/N-succinyldiaminopimelate aminotransferase: BWQ93_04680; N-succinyldiaminopimelate aminotransferase: BWQ93_19115.
(7) N-Succinyl-LL-2,6-diaminoheptanedioate <=> LL-2,6-Diaminoheptanedioate. N-Succinyl-LL-2,6-diaminoheptanedioate + H2O <=> Succinate + LL-2,6-Diaminoheptanedioate (R02734, EC 3.5.1.18). Catalysed by succinyl-diaminopimelate desuccinylase: BWQ93_17445.
(8) LL-2,6-Diaminoheptanedioate <=> meso-2,6-Diaminoheptanedioate (R02735, EC 5.1.1.7). Catalysed by diaminopimelate epimerase: BWQ93_13315.
(9) meso-2,6-Diaminoheptanedioate <=> L-Lysine. meso-2,6-Diaminoheptanedioate <=> L-Lysine + CO2 (R00451, EC 4.1.1.20). Catalysed by diaminopimelate decarboxylase: BWQ93_00295, BWQ93_19105.

## Cobalamin biosynthesis, cobyrinate a,c-diamide => cobalamin (module M00122, complete in this genome)
(1) Cob(II)yrinate a,c diamide <=> Adenosyl cobyrinate a,c diamide. 2 ATP + 2 Cob(II)yrinate a,c diamide + [Reduced NADPH---hemoprotein reductase] <=> 2 Triphosphate + 2 Adenosyl cobyrinate a,c diamide + [Oxidized NADPH---hemoprotein reductase] (R12184, EC 2.5.1.17). Catalysed by cob(I)alamin adenosyltransferase: BWQ93_14630; cob(I)alamin adenosyltransferase: BWQ93_10325.
